A KEGG organism pathway
Organism: Xylella fastidiosa subsp. sandyi Ann-1 (Prokaryotes > Bacteria > other Gammaproteobacteria > Xylella)
Genes are placed on KEGG's reference pathway by orthology. The organism may not use every step.

## Reactions
L-Methionine => S-Adenosyl-L-methionine. Orthophosphate + Diphosphate + S-Adenosyl-L-methionine <=> ATP + L-Methionine + H2O (R00177, EC 2.5.1.6). Catalysed by S-adenosylmethionine synthetase: D934_07945.
cis-beta-D-Glucosyl-2-hydroxycinnamate => cis-2-Hydroxycinnamate. cis-beta-D-Glucosyl-2-hydroxycinnamate + H2O <=> cis-2-Hydroxycinnamate + D-Glucose (R04998, EC 3.2.1.21). Catalysed by beta-glucosidase: D934_08170, D934_12990.
3-Dehydroshikimate => 3,5-Dehydroshikimate. 3-Dehydroshikimate + NADP+ <=> 3,5-Dehydroshikimate + NADPH + H+ (R12885, EC 1.1.1.25). Catalysed by shikimate dehydrogenase: D934_11770.

This pathway is Biosynthesis of various plant secondary metabolites - Xylella fastidiosa subsp. sandyi Ann-1.
KEGG pathway xfs00999
Class: Metabolism > Biosynthesis of other secondary metabolites
